target_model_Cluster19_t1pks (kaist-sbml/gem): Pyrimidine metabolism
Organism: an organism or community that the file does not name
7 reactions and 21 genes.

1. polyribonucleotide:phosphate uridylyltransferase (R00438)
   Phosphate <-> UDP + RNA  (cytoplasm)
   Genes: SAP1_RS13205

2. polyribonucleotide:phosphate cytidylyltransferase (R00440)
   Phosphate <-> RNA + CDP  (cytoplasm)
   Genes: SAP1_RS13205

3. CTP:RNA cytidylyltransferase (DNA-directed); (R00442)
   Diphosphate <-> RNA + CTP  (cytoplasm)
   Genes: SAP1_RS35415 or SAP1_RS25640 or SAP1_RS25450 or SAP1_RS25455 or SAP1_RS02740

4. UTP:RNA uridylyltransferase (R00443)
   Diphosphate <-> UTP + RNA  (cytoplasm)
   Genes: SAP1_RS35415 or SAP1_RS25640 or SAP1_RS25450 or SAP1_RS25455 or SAP1_RS02740

5. dCDP nucleotidohydrolase (R01667)
   H2O + dCDP <-> dCMP + H+ + Phosphate  (cytoplasm)
   Genes: SAP1_RS12205 or SAP1_RS02140 or SAP1_RS01540

6. deoxythymidine triphosphate:DNA deoxynucleotidyltransferase (DNA-directed) (R00378)
   Diphosphate <-> DNA + dTTP  (cytoplasm)
   Genes: SAP1_RS33195 or SAP1_RS17455 or SAP1_RS22390 or SAP1_RS23950 or SAP1_RS32140 or SAP1_RS35140 or SAP1_RS33790 or SAP1_RS11310 or SAP1_RS31720 or SAP1_RS24025 or SAP1_RS33785 or SAP1_RS35985

7. Deoxycytidine triphosphate:DNA deoxynucleotidyltransferase (DNA-directed) (R00377)
   Diphosphate <-> DNA + dCTP  (cytoplasm)
   Genes: SAP1_RS33195 or SAP1_RS17455 or SAP1_RS22390 or SAP1_RS23950 or SAP1_RS32140 or SAP1_RS35140 or SAP1_RS33790 or SAP1_RS11310 or SAP1_RS31720 or SAP1_RS24025 or SAP1_RS33785 or SAP1_RS35985

Genes: SAP1_RS13205, SAP1_RS12205, SAP1_RS02140, SAP1_RS01540, SAP1_RS33195, SAP1_RS17455, SAP1_RS22390, SAP1_RS23950, SAP1_RS32140, SAP1_RS35140, SAP1_RS33790, SAP1_RS11310, SAP1_RS31720, SAP1_RS24025, SAP1_RS33785, SAP1_RS35985, SAP1_RS35415, SAP1_RS25640, SAP1_RS25450, SAP1_RS25455, SAP1_RS02740